Organism: Pseudomonas aeruginosa (strain LESB58)
Category: Metabolite Pathway / Metabolic
Propagated by homology from SMP0631095

## Summary
Phospholipids are membrane components in E. coli. The major phospholipids of E. coli are phosphatidylethanolamine, phosphatidylglycerol, and cardiolipin. All phospholipids contain sn-glycerol-3-phosphate esterified with fatty acids at the sn-1 and sn-2 positions. The reaction starts from a glycerone phosphate (dihydroxyacetone phosphate) produced in glycolysis. The glycerone phosphate is transformed into an sn-glycerol 3-phosphate (glycerol 3 phosphate) by NADPH-driven glycerol-3-phosphate dehydrogenase. sn-Glycerol 3-phosphate is transformed to a 1-acyl-sn-glycerol 3-phosphate (lysophosphatidic acid). This can be achieved by an sn-glycerol-3-phosphate acyltransferase that interacts either with a long-chain acyl-CoA or with an acyl-[acp]. The 1-acyl-sn-glycerol 3-phosphate is transformed into a 1,2-diacyl-sn-glycerol 3-phosphate (phosphatidic acid) through a 1-acylglycerol-3-phosphate O-acyltransferase. This compound is then converted into a CPD-diacylglycerol through a CTP phosphatidate cytididyltransferase. CPD-diacylglycerol can be transformed either into an L-1-phosphatidylserine or an L-1-phosphatidylglycerol-phosphate through a phosphatidylserine synthase or a phosphatidylglycerophosphate synthase, respectively. The L-1-phosphatidylserine transforms into L-1-phosphatidylethanolamine through a phosphatidylserine decarboxylase. On the other hand, L-1-phosphatidylglycerol-phosphate gets transformed into an L-1-phosphatidyl-glycerol through a phosphatidylglycerophosphatase. These 2 products combine to produce a cardiolipin and an ethanolamine. The L-1 phosphatidyl-glycerol can also interact with cardiolipin synthase resulting in a glycerol and a cardiolipin.

Pathway: Cardiolipin Biosynthesis CL(19:iso/17:0cycw7/19:iso/17:0cycw7) (SMP0674590)